Alanine and Aspartate Metabolism in an organism or community that the file does not name
Subsystem of bin_48 (msysbio/microbetag), a genome-scale metabolic model of an organism or community that the file does not name. It holds 8 reactions and 14 genes.
The model file names no subsystems; reactions are grouped by the subsystem or pathway that their identifiers have in BiGG, VMH, KEGG or MetaCyc, so a group may be only a fragment of its pathway.

1. Alanine racemase (ALAR), EC 5.1.1.1
   L-Alanine <=> D-Alanine  (cytosol)
   Genes: SCN18_26_2_15_R4_B_scaffold_14_551952_553040__ or SCN18_26_2_15_R4_B_scaffold_14_642100_642804__

2. D-Amino acid dehydrogenase (DAAD), EC 1.4.99.1
   D-Alanine + FAD + H2O => FADH2 + Ammonium + Pyruvate  (cytosol)
   Genes: SCN18_26_2_15_R4_B_scaffold_14_563737_564996__

3. L-alanine transaminase (ALATA_L), EC 2.6.1.2
   2-Oxoglutarate + L-Alanine <=> L-Glutamate + Pyruvate  (cytosol)
   Genes: SCN18_26_2_15_R4_B_scaffold_77_205018_206259__

4. Aspartate transaminase (ASPTA), EC 2.6.1.1
   2-Oxoglutarate + L-Aspartate <=> L-Glutamate + Oxaloacetate  (cytosol)
   Genes: SCN18_26_2_15_R4_B_scaffold_116_108389_109567__ or SCN18_26_2_15_R4_B_scaffold_14_210232_211377__ or SCN18_26_2_15_R4_B_scaffold_42_440508_441707__ or SCN18_26_2_15_R4_B_scaffold_77_205018_206259__

5. L-asparaginase (ASNN), EC 3.5.1.1, 3.5.1.38, 3.5.5.4
   L-Asparagine + H2O => L-Aspartate + Ammonium  (cytosol)
   Genes: SCN18_26_2_15_R4_B_scaffold_114_1294_3297__ or SCN18_26_2_15_R4_B_scaffold_34_233183_234199__

6. Asparagine synthase (glutamine-hydrolysing) (ASNS1), EC 6.3.5.4
   L-Aspartate + ATP + L-Glutamine + H2O => AMP + L-Asparagine + L-Glutamate + H+ + Diphosphate  (cytosol)
   Genes: SCN18_26_2_15_R4_B_scaffold_14_54749_56716__ or SCN18_26_2_15_R4_B_scaffold_200_140706_142388__ or SCN18_26_2_15_R4_B_scaffold_42_117508_119289__ or SCN18_26_2_15_R4_B_scaffold_521_59610_61544__

7. Asparagine synthetase (ASNS2), EC 6.3.1.1, 6.3.5.4
   L-Aspartate + ATP + Ammonium => AMP + L-Asparagine + H+ + Diphosphate  (cytosol)
   Genes: SCN18_26_2_15_R4_B_scaffold_200_140706_142388__

8. L-aspartate oxidase (ASPO1), EC 1.4.3.16, 1.4.3.2
   L-Aspartate + H2O + O2 => Hydrogen peroxide + Ammonium + Oxaloacetate  (cytosol)
   Genes: SCN18_26_2_15_R4_B_scaffold_200_39456_41828__